One subsystem of AGORA2 Ruminococcus bicirculans ERR2221172, a genome-scale metabolic model of Ruminococcus bicirculans ERR2221172, version 2.01: 4 reactions and 4 genes.

reaction | equation | compartment | EC | gene rule | PMID
L,L-diaminopimelate aminotransferase | LL-2,6-Diaminoheptanedioate + 2-Oxoglutarate <=> L-glutamate + H2O + H+ + 2,3,4,5-Tetrahydrodipicolinate | cytosol | 2.6.1.83 | ERR2221172.contigs.RAST.CDS.2158 | -
diaminopimelate decarboxylase | meso-2,6-Diaminoheptanedioate + H+ => CO2 + L-lysine | cytosol | 4.1.1.20 | ERR2221172.contigs.RAST.CDS.616 | -
lysine decarboxylase | H+ + L-lysine => 1,5-Diaminopentane + CO2 | cytosol | 4.1.1.18 | ERR2221172.contigs.RAST.CDS.867 or ERR2221172.contigs.RAST.CDS.1492 | -
L-2-Amino-6-oxopimelate conversion to 2,3,4,5-Tetrahydrodipicolinate (spontaneous) | L-2-Amino-6-oxopimelate => H2O + H+ + 2,3,4,5-Tetrahydrodipicolinate | cytosol | - | - | -

Genes: ERR2221172.contigs.RAST.CDS.2158, ERR2221172.contigs.RAST.CDS.616, ERR2221172.contigs.RAST.CDS.867, ERR2221172.contigs.RAST.CDS.1492

Subsystem: Lysine metabolism